Lysine biosynthesis in Gardnerella vaginalis
Subsystem of 2702.505 (emmamglass/bacterialvaginosis_interactions), a genome-scale metabolic model of Gardnerella vaginalis. It holds 3 reactions and 5 genes.
The model file names no subsystems; reactions are grouped by the subsystem or pathway that their identifiers have in BiGG, VMH, KEGG or MetaCyc, so a group may be only a fragment of its pathway.
Identifiers like bad:BAD_1085 are KEGG genes, often of other species, which seem to stand in for this genome's matching genes.

reaction | equation | compartment | EC | gene rule | PMID
Udp-N-Acetylmuramoyl-L-Alanyl-D-Glutamate:(L)-Meso-2,6-Diaminoheptanedioate Gamma-Ligase (Adp-Forming) | meso-2,6-Diaminopimelate + UDP-N-acetylmuramoyl-L-alanyl-D-glutamate + ATP -> UDP-N-acetylmuramoyl-L-alanyl-D-gamma-glutamyl-meso-2-6-diaminopimelate + ADP + Phosphate + H+ | cytosol | 6.3.2.13 | bad:BAD_1085 or sanw:G7063_06460 | -
UDP-N-acetylmuramoyl-L-alanyl-D-glutamyl-meso-2,6-diaminopimeloyl-D-alanyl-D-alanine synthetase | Ala-Ala + ATP + UDP-N-acetylmuramoyl-L-alanyl-D-gamma-glutamyl-meso-2-6-diaminopimelate <-> UDP-N-acetylmuramoyl-L-alanyl-D-glutamyl-6-carboxy-L-lysyl-D-alanyl- D-alanine + ADP + Phosphate + H+ | cytosol | 6.3.2.10, 6.3.2.15 | thu:AC731_011185 or gvg:HMPREF0421_20470 | -
N-Succinyl-LL-2,6-diaminoheptanedioate amidohydrolase | N-Succinyl-L-2,6-diaminopimelate + H2O <-> LL-2,6-Diaminopimelate + Succinate | cytosol | 3.5.1.18 | sgo:SGO_0459 | -

Genes: bad:BAD_1085, sanw:G7063_06460, thu:AC731_011185, gvg:HMPREF0421_20470, sgo:SGO_0459